SRR22360822_bin.19 (ParkinsonLab/Chicken_microbiome): pyrimidine ribonucleosides salvage I
Organism: an organism or community that the file does not name
22 reactions and 1 gene.

- ATP + Cytidine → H+ + ADP + CMP in the cytosol. ATP:cytidine 5'-phosphotransferase (EC 2.7.1.48), encoded by k141_443_2184_2804. KEGG R00513; MetaNetX MNXR97041.
- UTP + Cytidine → H+ + UDP + CMP in the cytosol. UTP:cytidine 5'-phosphotransferase (EC 2.7.1.48), encoded by k141_443_2184_2804. KEGG R00516; MetaNetX MNXR105173.
- GTP + Cytidine → H+ + GDP + CMP in the cytosol. GTP:cytidine 5'-phosphotransferase (EC 2.7.1.48), encoded by k141_443_2184_2804. KEGG R00517; MetaNetX MNXR97042.
- Cytidine + ITP → H+ + CMP + IDP in the cytosol. ITP:cytidine 5'-phosphotransferase (EC 2.7.1.48), encoded by k141_443_2184_2804. KEGG R00962; MetaNetX MNXR100885.
- Cytidine + dATP → H+ + CMP + dADP in the cytosol. dATP:cytidine 5'-phosphotransferase (EC 2.7.1.48), encoded by k141_443_2184_2804. KEGG R01548; MetaNetX MNXR97172.
- H2O + H+ + Cytidine → NH3 + Uridine in the cytosol. Cytidine aminohydrolase (EC 3.5.4.5, 3.5.4.14), no gene assigned. KEGG R01878; MetaNetX MNXR97039.
- ATP + Uridine → H+ + ADP + UMP in the cytosol. ATP:uridine 5'-phosphotransferase (EC 2.7.1.48), encoded by k141_443_2184_2804. KEGG R00964; MetaNetX MNXR105162.
- UTP + Uridine → H+ + UDP + UMP in the cytosol. UTP:uridine 5'-phosphotransferase (EC 2.7.1.48), encoded by k141_443_2184_2804. KEGG R00967; MetaNetX MNXR105177.
- GTP + Uridine → H+ + UMP + GDP in the cytosol. GTP:uridine 5'-phosphotransferase (EC 2.7.1.48), encoded by k141_443_2184_2804. KEGG R00968; MetaNetX MNXR105163.
- ITP + Uridine → H+ + UMP + IDP in the cytosol. ITP:uridine 5'-phosphotransferase (EC 2.7.1.48), encoded by k141_443_2184_2804. KEGG R00970; MetaNetX MNXR105164.
- Uridine + dATP → H+ + UMP + dADP in the cytosol. dATP:uridine 5'-phosphotransferase (EC 2.7.1.48), encoded by k141_443_2184_2804. KEGG R01549; MetaNetX MNXR97177.
- Uridine + dGTP → H+ + UMP + dGDP in the cytosol. dGTP:uridine 5'-phosphotransferase (EC 2.7.1.48), encoded by k141_443_2184_2804. KEGG R01880; MetaNetX MNXR97351.
- Uridine + TTP → H+ + UMP + dTDP in the cytosol. dTTP:uridine 5'-phosphotransferase (EC 2.7.1.48), encoded by k141_443_2184_2804. KEGG R02097; MetaNetX MNXR97811.
- Uridine + dCTP → H+ + UMP + dCDP in the cytosol. dCTP:uridine 5'-phosphotransferase (EC 2.7.1.48), encoded by k141_443_2184_2804. KEGG R02327; MetaNetX MNXR97206.
- Uridine + dUTP → H+ + UMP + dUDP in the cytosol. dUTP:uridine 5'-phosphotransferase (EC 2.7.1.48), encoded by k141_443_2184_2804. KEGG R02332; MetaNetX MNXR97823.
- Cytidine + dGTP → H+ + CMP + dGDP in the cytosol. dGTP:cytidine 5'-phosphotransferase (EC 2.7.1.48), encoded by k141_443_2184_2804. KEGG R02091; MetaNetX MNXR97326.
- Cytidine + TTP → H+ + CMP + dTDP in the cytosol. dTTP:cytidine 5'-phosphotransferase (EC 2.7.1.48), encoded by k141_443_2184_2804. KEGG R02096; MetaNetX MNXR97808.
- Cytidine + dCTP → H+ + CMP + dCDP in the cytosol. dCTP:cytidine 5'-phosphotransferase (EC 2.7.1.48), encoded by k141_443_2184_2804. KEGG R02371; MetaNetX MNXR97200.
- Cytidine + dUTP → H+ + CMP + dUDP in the cytosol. dUTP:cytidine 5'-phosphotransferase (EC 2.7.1.48), encoded by k141_443_2184_2804. KEGG R02372; MetaNetX MNXR97821.
- H2O + H+ + Deoxycytidine → NH3 + Deoxyuridine in the cytosol. Deoxycytidine aminohydrolase (EC 3.5.4.5, 3.5.4.14), no gene assigned. KEGG R02485; MetaNetX MNXR97207.
- H2O + H+ + 5'-Deoxy-5-fluorocytidine → NH3 + Doxifluridine in the cytosol. 5'-deoxy-5-fluorocytidine aminohydrolase (EC 3.5.4.5, 3.5.4.14), no gene assigned. KEGG R08221; MetaNetX MNXR111785.
- ATP + 5-Fluorouridine → ADP + 5-Fluorouridine monophosphate in the cytosol. ATP:5-fluorouridine 5'-phosphotransferase (EC 2.7.1.48), encoded by k141_443_2184_2804. KEGG R08232; MetaNetX MNXR111792.